ModelinRefCondition_atocophe_c (bgoli/cbmpy-dev): Starch and sucrose metabolism
Organism: an organism or community that the file does not name
3 reactions.
The model file names no subsystems; reactions are grouped by the subsystem or pathway that their identifiers have in BiGG, VMH, KEGG or MetaCyc, so a group may be only a fragment of its pathway.

reaction | equation | compartment | EC | gene rule | PMID
GGPS: glucosylglycerol-phosphate synthase | Glycerol 3-phosphate + ADPglucose → ADP + H+ + 2-(beta-D-Glucosyl)-sn-glycerol 3-phosphate | cytosol | 2.4.1.213 | - | -
GGPP: glucosylglycerol 3-phosphatase | H2O + 2-(beta-D-Glucosyl)-sn-glycerol 3-phosphate → Phosphate + 2-(beta-D-Glucosyl)-sn-glycerol | cytosol | 3.1.3.69 | - | -
MALT: alpha-glucosidase | H2O + Maltose → 2 D-Glucose | cytosol | 3.2.1.20 | - | -